One subsystem of CP000712 (sDiegoMart/coralme), a genome-scale metabolic model of an organism or community that the file does not name: 68 reactions and 42 genes.
The model file names no subsystems; reactions are grouped by the subsystem or pathway that their identifiers have in BiGG, VMH, KEGG or MetaCyc, so a group may be only a fragment of its pathway.

- H2O + AMP -> Adenine + Alpha-D-Ribose 5-phosphate in the cytosol. AMP nucleosidase (EC 3.2.2.4), encoded by G_PA14_12490.
- Adenine + 5-Phospho-alpha-D-ribose 1-diphosphate -> AMP + Diphosphate in the cytosol. Adenine phosphoribosyltransferase (EC 2.4.2.7, 2.4.2.8), encoded by G_PA14_44500.
- Phosphate + Adenosine <-> Adenine + Alpha-D-Ribose 1-phosphate in the cytosol. Purine-nucleoside phosphorylase (Adenosine) (EC 2.4.2.1), encoded by G_PA14_44140.
- Phosphate + Uridine <-> Uracil + Alpha-D-Ribose 1-phosphate in the cytosol. Pyrimidine-nucleoside phosphorylase (uracil) (EC 2.4.2.2, 2.4.2.3), encoded by G_PA14_44140.
- Phosphate + Deoxyuridine <-> 2-Deoxy-D-ribose 1-phosphate + Uracil in the cytosol. Deoxyuridine phosphorylase (EC 2.4.2.4, 2.4.2.2, 2.4.2.3, 2.4.2.1), encoded by G_PA14_44140.
- 5-Phospho-alpha-D-ribose 1-diphosphate + Uracil -> Diphosphate + UMP in the cytosol. Uracil phosphoribosyltransferase (EC 2.4.2.9), encoded by G_PA14_61470 or G_PA14_05270.
- H2O + UMP -> Phosphate + Uridine in the cytosol. 5'-nucleotidase (UMP) (EC 3.1.3.5), encoded by G_PA14_17450.
- ATP + UMP <-> ADP + UDP in the cytosol. UMP kinase (EC 2.7.4.14, 2.7.4.22, 2.7.4.4), encoded by G_PA14_17080.
- H2O + P1,P4-Bis(5'-adenosyl) tetraphosphate -> 2 ADP + 2 H+ in the cytosol. Ap4A hydrolase (EC 3.6.1.41), encoded by G_PA14_07700.
- ATP + H2O + H+ -> Ammonium + ITP in the cytosol. ATP amine hydrolysis (spontaneous) (EC 3.5.4.18, 3.5.4.17), encoded by G_PA_s0001.
- H2O + ITP -> H+ + Diphosphate + IMP in the cytosol. Nucleoside triphosphate pyrophosphorylase (itp) (EC 3.6.1.-, 3.6.1.8, 3.6.1.9, 3.6.1.66), encoded by G_PA14_05050.
- H2O + IMP -> Phosphate + Inosine in the cytosol. 5'-nucleotidase (IMP) (EC 3.1.3.5, 3.1.3.99), encoded by G_PA14_17450.
- H2O + Inosine -> Hypoxanthine + D-Ribose in the cytosol. Inosine hydrolase (EC 3.2.2.1, 3.2.2.2, 3.2.2.8), encoded by G_PA14_01760.
- H2O + NAD+ + Hypoxanthine -> H+ + NADH + Xanthine in the cytosol. Hypoxanthine dehydrogenase (EC 1.17.1.4), encoded by G_PA14_44740 and G_PA14_44710 and G_PA14_44760.
- H2O + NAD+ + Xanthine -> H+ + NADH + Urate in the cytosol. Xanthine dehydrogenase (EC 1.17.1.4), encoded by G_PA14_44740 and G_PA14_44710 and G_PA14_44760.
- 5-Phospho-alpha-D-ribose 1-diphosphate + Xanthine -> Diphosphate + Xanthosine 5'-phosphate in the cytosol. Xanthine phosphoribosyltransferase (EC 2.4.2.22, 2.4.2.8), encoded by G_PA14_61460 or G_PA14_69940.
- H2O + Xanthosine 5'-phosphate -> Phosphate + Xanthosine in the cytosol. 5'-nucleotidase (XMP) (EC 3.1.3.5), encoded by G_PA14_17450.
- H2O + Xanthosine -> D-Ribose + Xanthine in the cytosol. Xanthosine hydrolase (EC 3.2.2.1), encoded by G_PA14_01760.
- 5-Phospho-alpha-D-ribose 1-diphosphate + Hypoxanthine -> Diphosphate + IMP in the cytosol. Hypoxanthine phosphoribosyltransferase (Hypoxanthine) (EC 2.4.2.8), encoded by G_PA14_61460.
- 2 H+ + Carbamate -> Ammonium + CO2 in the cytosol. Carbamate deaminase (EC 4.2.1.104, 3.5.1.110), encoded by G_PA_s0001.
- ATP + CMP <-> ADP + CDP in the cytosol. Cytidylate kinase (CMP) (EC 2.7.4.14, 2.7.4.25), encoded by G_PA14_23320.
- ATP + CDP <-> ADP + CTP in the cytosol. Nucleoside-diphosphate kinase (ATP:CDP) (EC 2.7.4.6), encoded by G_PA14_14820.
- H2O + CTP -> H+ + Diphosphate + CMP in the cytosol. Nucleoside triphosphate pyrophosphorylase (ctp) (EC 3.6.1.65, 3.6.1.8, 3.6.1.9), encoded by G_PA14_52160.
- Reduced thioredoxin + CDP -> H2O + Oxidized thioredoxin + DCDP in the cytosol. Ribonucleoside-diphosphate reductase (CDP) (EC 1.17.4.1), encoded by G_PA14_49470 and G_PA14_49460 and G_PA14_69200.
- ATP + DCMP <-> ADP + DCDP in the cytosol. Cytidylate kinase (dCMP) (EC 2.7.4.13, 2.7.4.14, 2.7.4.25), encoded by G_PA14_23320.
- ATP + DCDP <-> ADP + DCTP in the cytosol. Nucleoside-diphosphate kinase (ATP:dCDP) (EC 2.7.4.6), encoded by G_PA14_14820.
- H2O + H+ + DCTP -> Ammonium + DUTP in the cytosol. DCTP deaminase (EC 3.5.4.13, 3.6.1.23), encoded by G_PA14_19090.
- H2O + DUTP -> H+ + Diphosphate + DUMP in the cytosol. DUTP diphosphatase (EC 3.6.1.-, 3.6.1.23, 3.6.1.9), encoded by G_PA14_70260.
- H2O + DUMP -> Phosphate + Deoxyuridine in the cytosol. 5'-nucleotidase (dUMP) (EC 3.1.3.5, 3.1.3.89), encoded by G_PA14_17450.
- DUMP + 5,10-Methylenetetrahydrofolate -> 7,8-Dihydrofolate + DTMP in the cytosol. Thymidylate synthase (EC 2.1.1.45), encoded by G_PA14_04480.
- ATP + DTMP <-> ADP + DTDP in the cytosol. DTMP kinase (EC 2.7.4.12, 2.7.4.13, 2.7.4.9), encoded by G_PA14_25740.
- ATP + DTDP <-> ADP + DTTP in the cytosol. Nucleoside-diphosphate kinase (ATP:dTDP) (EC 2.7.4.6), encoded by G_PA14_14820.
- H2O + DTMP -> Phosphate + Thymidine in the cytosol. 5'-nucleotidase (dTMP) (EC 3.1.3.35, 3.1.3.5, 3.1.3.89), encoded by G_PA14_17450.
- ATP + DUDP <-> ADP + DUTP in the cytosol. Nucleoside-diphosphate kinase (ATP:dUDP) (EC 2.7.4.6), encoded by G_PA14_14820.
- ATP + DAMP <-> ADP + DADP in the cytosol. Deoxyadenylate kinase (EC 2.7.4.11, 2.7.4.13, 2.7.4.3), encoded by G_PA14_16700.
- ATP + DADP <-> ADP + DATP in the cytosol. Nucleoside-diphosphate kinase (ATP:dADP) (EC 2.7.4.6), encoded by G_PA14_14820.
- 2 GTP -> 2 Diphosphate + Cyclic diguanosine monophosphate in the cytosol. Diguanylate cyclase (EC 2.7.7.65), encoded by G_PA14_16500 or G_PA14_42220 or G_PA14_49890.
- H2O + H+ + GTP -> Ammonium + XTP in the cytosol. GTP amine hydrolysis (spontaneous), encoded by G_PA_s0001.
- H2O + XTP -> H+ + Diphosphate + Xanthosine 5'-phosphate in the cytosol. Nucleoside triphosphate pyrophosphorylase (xtp) (EC 3.6.1.-, 3.6.1.66), encoded by G_PA14_05050.
- GTP -> Diphosphate + 3',5'-Cyclic GMP in the cytosol. Guanylate cyclase (EC 4.6.1.1, 4.6.1.2, 2.7.7.65), encoded by G_PA14_45930 or G_PA14_42220 or G_PA14_16500 or G_PA14_49890.
- H2O + 3',5'-Cyclic GMP -> H+ + GMP in the cytosol. 3',5'-cyclic-nucleotide phosphodiesterase (EC 3.1.4.35, 3.1.4.17), encoded by G_PA14_53140 or G_PA14_56790.
- ATP + GMP <-> ADP + GDP in the cytosol. Guanylate kinase (GMP:ATP) (EC 2.7.4.8), encoded by G_PA14_70440.
- H2O + GMP -> Phosphate + Guanosine in the cytosol. 5'-nucleotidase (GMP) (EC 3.1.3.5), encoded by G_PA14_17450.
- H2O + H+ + Guanine -> Ammonium + Xanthine in the cytosol. Guanine deaminase (EC 3.5.4.3), encoded by G_PA14_44770.
- 5-Phospho-alpha-D-ribose 1-diphosphate + Guanine -> Diphosphate + GMP in the cytosol. Guanine phosphoribosyltransferase (EC 2.4.2.22, 2.4.2.7, 2.4.2.8), encoded by G_PA14_61460.
- H2O + 5-Phosphoguanylyl(3->5)guanosine -> H+ + 2 GMP in the cytosol. Linear diguanylate phosphodiesterase, encoded by G_PA14_60870.
- ATP + GDP <-> ADP + GTP in the cytosol. Nucleoside-diphosphate kinase (ATP:GDP) (EC 2.7.4.6), encoded by G_PA14_14820.
- ATP + UDP <-> ADP + UTP in the cytosol. Nucleoside-diphosphate kinase (ATP:UDP) (EC 2.7.4.6), encoded by G_PA14_14820.
- H2O + UTP -> H+ + Diphosphate + UMP in the cytosol. Nucleoside triphosphate pyrophosphorylase (utp) (EC 3.6.1.8, 3.6.1.9), encoded by G_PA14_52160 or G_PA14_58110.
- ATP + H+ + Nicotinate D-ribonucleotide <-> Diphosphate + Deamino-NAD+ in the cytosol. Nicotinate-nucleotide adenylyltransferase (EC 2.7.7.1, 2.7.7.18), encoded by G_PA14_12020.
- H2O + DCMP -> Phosphate + Deoxycytidine in the cytosol. 5'-nucleotidase (dCMP) (EC 3.1.3.5, 3.1.3.89), encoded by G_PA14_17450.
- H2O + CMP -> Phosphate + Cytidine in the cytosol. 5'-nucleotidase (CMP) (EC 3.1.3.5, 3.1.3.91), encoded by G_PA14_17450.
- H2O + DAMP -> Phosphate + Deoxyadenosine in the cytosol. 5'-nucleotidase (dAMP) (EC 3.1.3.5, 3.1.3.89), encoded by G_PA14_17450.
- H2O + H+ + Deoxyadenosine -> Ammonium + Deoxyinosine in the cytosol. Deoxyadenosine deaminase (EC 3.5.4.4), encoded by G_PA14_01830.
- H2O + AMP -> Phosphate + Adenosine in the cytosol. 5'-nucleotidase (AMP) (EC 3.1.3.5), encoded by G_PA14_17450.
- H2O + H+ + Adenosine -> Ammonium + Inosine in the cytosol. Adenosine deaminase (EC 3.5.4.4), encoded by G_PA14_01830.
- ATP + H2O -> H+ + AMP + Diphosphate in the cytosol. Nucleoside triphosphate pyrophosphorylase (atp) (EC 3.6.1.8, 3.6.1.9), encoded by G_PA14_52160.
- NADH + Peroxyaminoacrylate -> H2O + NAD+ + 3-Aminoacrylate in the cytosol. Peroxyaminoacrylate reductase, encoded by G_PA14_70480.
- H2O + H+ + 3-Aminoacrylate -> Ammonium + Malonate semialdehyde in the cytosol. 3-aminoacrylate hydrolase (EC 3.5.1.-), encoded by G_PA14_24610.
- ADP + Reduced thioredoxin -> H2O + DADP + Oxidized thioredoxin in the cytosol. Ribonucleoside-diphosphate reductase (ADP) (EC 1.17.4.1), encoded by G_PA14_49470 and G_PA14_49460 and G_PA14_69200.
- GDP + Reduced thioredoxin -> H2O + DGDP + Oxidized thioredoxin in the cytosol. Ribonucleoside-diphosphate reductase (GDP) (EC 1.17.4.1), encoded by G_PA14_49470 and G_PA14_49460 and G_PA14_69200.
- ATP + DGMP <-> ADP + DGDP in the cytosol. Deoxyguanylate kinase (dGMP:ATP) (EC 2.7.4.12, 2.7.4.13, 2.7.4.8), encoded by G_PA14_70440.
- ATP + DGDP <-> ADP + DGTP in the cytosol. Nucleoside-diphosphate kinase (ATP:dGDP) (EC 2.7.4.6), encoded by G_PA14_14820.
- H2O + DGTP -> Inorganic triphosphate + Deoxyguanosine in the cytosol. Nucleoside triphosphate tripolyhydrolase (EC 3.1.5.1), encoded by G_PA14_24730.
- H2O + DGTP -> H+ + Diphosphate + DGMP in the cytosol. Nucleoside triphosphate pyrophosphorylase (dgtp) (EC 3.6.1.-, 3.6.1.19, 3.6.1.9, 3.6.1.8), encoded by G_PA14_52160.
- H2O + DGMP -> Phosphate + Deoxyguanosine in the cytosol. 5'-nucleotidase (dGMP) (EC 3.1.3.5, 3.1.3.89), encoded by G_PA14_17450.
- UDP + Reduced thioredoxin -> H2O + Oxidized thioredoxin + DUDP in the cytosol. Ribonucleoside-diphosphate reductase (UDP) (EC 1.17.4.1), encoded by G_PA14_49470 and G_PA14_49460 and G_PA14_69200.
- H2O + GTP -> H+ + Diphosphate + GMP in the cytosol. Nucleoside triphosphate pyrophosphorylase (gtp) (EC 3.6.1.-, 3.6.1.8, 3.6.1.9), encoded by G_PA14_52160.

Subsystem: Nucleotide Salvage Pathway